# Chloroalkane and chloroalkene degradation - Serratia sp. MYb239
KEGG pathway serm00625
Organism: Serratia sp. MYb239 (Prokaryotes > Bacteria > Enterobacteria > Serratia)
Projected from a reference pathway through KEGG orthologs, so not all of it need apply to this organism.
Class: Metabolism > Xenobiotics biodegradation and metabolism

[Reactions]
* Formaldehyde => Formate. Formaldehyde + NAD+ + H2O <=> Formate + NADH + H+ (R00604, EC 1.2.1.46). Catalysed by glutathione-independent formaldehyde dehydrogenase: fdhA (CLM71_11920).
* trans-3-Chloro-2-propene-1-ol => trans-3-Chloroallyl aldehyde. trans-3-Chloro-2-propene-1-ol + NAD+ <=> trans-3-Chloroallyl aldehyde + NADH + H+ (R05233, EC 1.1.1.1). Catalysed by S-(hydroxymethyl)glutathione dehydrogenase / alcohol dehydrogenase: CLM71_07140; acetaldehyde dehydrogenase / alcohol dehydrogenase: CLM71_12740; alcohol dehydrogenase, propanol-preferring: CLM71_21635; alcohol dehydrogenase: CLM71_17955.
* cis-3-Chloro-2-propene-1-ol => cis-3-Chloroallyl aldehyde. cis-3-Chloro-2-propene-1-ol + NAD+ <=> cis-3-Chloroallyl aldehyde + NADH + H+ (R05234, EC 1.1.1.1). Catalysed by S-(hydroxymethyl)glutathione dehydrogenase / alcohol dehydrogenase: CLM71_07140; acetaldehyde dehydrogenase / alcohol dehydrogenase: CLM71_12740; alcohol dehydrogenase, propanol-preferring: CLM71_21635; alcohol dehydrogenase: CLM71_17955.
